PlantCoreMetabolism v2.1.0 (corihart/Thesis_code): glutathioneredoxreactionsI
Organism: an organism or community that the file does not name
3 reactions.

reaction | equation | compartment | EC | gene rule | PMID
GLUTATHIONE_REDUCT_NADPH_RXN_m: GLUTATHIONE-REDUCT-NADPH-RXN:Glutathione reductase (NADPH) | NADPH + OXIDIZED-GLUTATHIONE + 0.7 H+ -> NADP + 2 GSH | mitochondrion | 1.8.1.7 | - | -
GLUTATHIONE_PEROXIDASE_RXN_p: GLUTATHIONE-PEROXIDASE-RXN:NIL | HYDROGEN-PEROXIDE + 2 GSH + 0.24 H+ -> 2 H2O + OXIDIZED-GLUTATHIONE | plastid | 1.11.1.9 | - | -
GLUTATHIONE_REDUCT_NADPH_RXN_p: GLUTATHIONE-REDUCT-NADPH-RXN:Glutathione reductase (NADPH) | NADPH + OXIDIZED-GLUTATHIONE + 0.76 H+ -> NADP + 2 GSH | plastid | 1.8.1.7 | - | -